beta-Lactam resistance - Sphingomonas sp. CL5.1
KEGG pathway spcl01501
Organism: Sphingomonas sp. CL5.1 (Prokaryotes > Bacteria > Alphaproteobacteria > Sphingomonas)
The steps and any description are KEGG's general ones. This genome's genes are matched to them by orthology.
Class: Human Diseases > Drug resistance: antimicrobial

Interactions and regulation (reference wiring, genes placed by orthology)
Key: -> activation, -| inhibition, => induced expression, =| repressed expression, --- binding, -+- dissociation, ..> indirect effect, -/- lost interaction, ... state change.
nagZ -| F9288_07530 [blaI] (indirect effect)
F9288_07530 [blaI] =| F9288_05640 [penP]
F9288_05640 [penP] -| beta-Lactam antibiotics
beta-Lactam antibiotics -| F9288_05290 [mrcA]/F9288_19560 [mrcA]; mrdA; F9288_21055 [ftsI]; the complex of F9288_06765 [acrB] group (F9288_06765 [acrB], F9288_07295 [acrB], F9288_09515 [acrB], F9288_11645 [acrB], F9288_12815 [acrB], F9288_16430 [acrB], F9288_18300 [acrB]) + F9288_06760 [acrA] group (F9288_06760 [acrA], F9288_07290 [acrA], F9288_09510 [acrA], F9288_11650 [acrA], F9288_16425 [acrA], F9288_18305 [acrA]) + F9288_09490 [tolC] group (F9288_09490 [tolC], F9288_11690 [tolC], F9288_18325 [tolC], F9288_06755 [oprM], F9288_06790 [oprM], F9288_07250 [oprM], F9288_11655 [oprM], F9288_16435 [oprM], F9288_18295 [oprM])
beta-Lactam antibiotics -> F9288_19140 [ampG] (indirect effect)
beta-Lactam antibiotics -> F9288_07535 [blaR1]
F9288_07535 [blaR1] -| F9288_07530 [blaI]
F9288_19140 [ampG] -> nagZ (indirect effect)

Genes
F9288_19140: AmpG family muropeptide MFS transporter [K08218]
nagZ (F9288_17560): (Genbank) beta-N-acetylhexosaminidase [K01207; EC 3.2.1.52]
F9288_07535: hypothetical protein [K02172]
F9288_07530: BlaI/MecI/CopY family transcriptional regulator [K02171]
F9288_05640: serine hydrolase [K17836; EC 3.5.2.6]
F9288_06760: efflux RND transporter periplasmic adaptor subunit [K03585]
F9288_07290: efflux RND transporter periplasmic adaptor subunit [K03585]
F9288_09510: efflux RND transporter periplasmic adaptor subunit [K03585]
F9288_11650: efflux RND transporter periplasmic adaptor subunit [K03585]
F9288_16425: efflux RND transporter periplasmic adaptor subunit [K03585]
F9288_18305: efflux RND transporter periplasmic adaptor subunit [K03585]
F9288_06765: efflux RND transporter permease subunit [K18138]
F9288_07295: efflux RND transporter permease subunit [K18138]
F9288_09515: efflux RND transporter permease subunit [K18138]
F9288_11645: efflux RND transporter permease subunit [K18138]
F9288_12815: efflux RND transporter permease subunit [K18138]
F9288_16430: efflux RND transporter permease subunit [K18138]
F9288_18300: efflux RND transporter permease subunit [K18138]
F9288_06755: efflux transporter outer membrane subunit [K18139]
F9288_06790: efflux transporter outer membrane subunit [K18139]
F9288_07250: efflux transporter outer membrane subunit [K18139]
F9288_11655: efflux transporter outer membrane subunit [K18139]
F9288_16435: efflux transporter outer membrane subunit [K18139]
F9288_18295: efflux transporter outer membrane subunit [K18139]
F9288_09490: TolC family outer membrane protein [K12340]
F9288_11690: TolC family outer membrane protein [K12340]
F9288_18325: TolC family protein [K12340]
F9288_05290: PBP1A family penicillin-binding protein [K05366; EC 2.4.99.28, 3.4.16.4]
F9288_19560: PBP1A family penicillin-binding protein [K05366; EC 2.4.99.28, 3.4.16.4]
mrdA (F9288_14245): (Genbank) penicillin-binding protein 2 [K05515; EC 3.4.16.4]
F9288_21055: penicillin-binding protein 2 [K03587; EC 3.4.16.4]

Modules complete in this genome
beta-Lactam resistance, Bla system (M00627)
